One subsystem of AGORA2 Staphylococcus epidermidis A487, a genome-scale metabolic model of Staphylococcus epidermidis A487, version 2.01: 6 reactions and 7 genes.

- L-histidine -> Ammonium + Urocanate in the cytosol. Histidase (EC 4.3.1.3), encoded by SEA486_RS11455. MetaNetX MNXR83116.
- Water + Urocanate -> 4-Imidazolone-5-propanoate in the cytosol. Urocanase (EC 4.2.1.49), encoded by SEA486_RS08955. KEGG R02914; MetaNetX MNXR105150.
- 4-Imidazolone-5-propanoate + Water -> N-Formimidoyl-L-glutamate + proton in the cytosol. Imidazolonepropionase (EC 3.5.2.7), encoded by SEA486_RS08950. Rhea 23663; KEGG R02288; MetaNetX MNXR100896.
- N-Formimidoyl-L-glutamate + Water + proton -> Formamide + L-glutamate in the cytosol. formimidoylglutamase (EC 3.5.3.8), encoded by SEA486_RS08965. MetaNetX MNXR33152.
- Water + imidazole-4-acetaldehyde + Nicotinamide adenine dinucleotide -> 2 proton + imidazol-4-ylacetate + Nicotinamide adenine dinucleotide - reduced in the cytosol. Imidazole Acetaldeyde Dehydrogenase (EC 1.2.1.3), encoded by SEA486_RS07195 or SEA486_RS07900. Rhea 31062; KEGG R04065; MetaNetX MNXR95745.
- Water + Indole-3-acetamide -> indole-3-acetate + Ammonium in the cytosol. iad[c] amidohydrolase (EC 3.5.1.4), encoded by SEA486_RS07480. MetaNetX MNXR81679.

Subsystem: Histidine metabolism